(bulgTherSrc)-(consets)-(minset)-(11.0) (SystemsBioinformatics/cbmpy): Transport
Organism: an organism or community that the file does not name
155 reactions.
The model file names no subsystems; reactions are grouped by the subsystem or pathway that their identifiers have in BiGG, VMH, KEGG or MetaCyc, so a group may be only a fragment of its pathway.

reaction | equation | compartment | EC | gene rule | PMID
SPMDabc_bulg: spermidine transport via ABC system | ATP [cytosol] + H2O [cytosol] + Spermidine [extra_organism] -> ADP [cytosol] + H [cytosol] + Phosphate [cytosol] + Spermidine [cytosol] | several | - | - | -
MALTTTRabc_ther: maltotetraose transport via ABC system | ATP [cytosol] + H2O [cytosol] + Maltotetraose [extra_organism] -> ADP [cytosol] + H [cytosol] + Maltotetraose [cytosol] + Phosphate [cytosol] | several | - | - | -
ACGApts_ther: N Acetyl D glucosamine transport via PEPPyr PTS | Phosphoenolpyruvate [cytosol] + N Acetyl D glucosamine [extra_organism] -> N Acetyl D glucosamine 6 phosphate [cytosol] + Pyruvate [cytosol] | several | - | - | -
GUAt2_bulg: guanine transport in via proton symport | Guanine [extra_organism] + H [extra_organism] -> Guanine [cytosol] + H [cytosol] | several | - | - | -
ACGApts_bulg: N Acetyl D glucosamine transport via PEPPyr PTS | Phosphoenolpyruvate [cytosol] + N Acetyl D glucosamine [extra_organism] -> N Acetyl D glucosamine 6 phosphate [cytosol] + Pyruvate [cytosol] | several | - | - | -
VALabc_ther: L valine transport via ABC system | ATP [cytosol] + H2O [cytosol] + L Valine [extra_organism] -> ADP [cytosol] + H [cytosol] + Phosphate [cytosol] + L Valine [cytosol] | several | - | - | -
VALt6_ther: L valine transport inout via proton symport | H [extra_organism] + L Valine [extra_organism] <-> H [cytosol] + L Valine [cytosol] | several | - | - | -
DIACTt_ther: diacetyl diffusion | Diacetyl [cytosol] <-> Diacetyl [extra_organism] | several | - | - | -
ASPt6_bulg: L aspartate transport in via proton symport | L Aspartate [extra_organism] + H [extra_organism] <-> L Aspartate [cytosol] + H [cytosol] | several | - | - | -
PIabc_ther: phosphate transport via ABC system | ATP [cytosol] + H2O [cytosol] + Phosphate [extra_organism] -> ADP [cytosol] + H [cytosol] + 2 Phosphate [cytosol] | several | - | - | -
LEUt6_ther: L leucine transport inout via proton symport | H [extra_organism] + L Leucine [extra_organism] <-> H [cytosol] + L Leucine [cytosol] | several | - | - | -
MELIBt2_bulg: melibiose transport in via symport | H [extra_organism] + Melibiose [extra_organism] -> H [cytosol] + Melibiose [cytosol] | several | - | - | -
SPMDabc_ther: spermidine transport via ABC system | ATP [cytosol] + H2O [cytosol] + Spermidine [extra_organism] -> ADP [cytosol] + H [cytosol] + Phosphate [cytosol] + Spermidine [cytosol] | several | - | - | -
SERt6_ther: L serine transport inout via proton symport | H [extra_organism] + L Serine [extra_organism] <-> H [cytosol] + L Serine [cytosol] | several | - | - | -
H2Ot5_bulg: H2O transport via diffusion | H2O [extra_organism] <-> H2O [cytosol] | several | - | - | -
CYSt6_bulg: L cysteine transport in via proton symport | L Cysteine [extra_organism] + H [extra_organism] <-> L Cysteine [cytosol] + H [cytosol] | several | - | - | -
NH4t_ther: ammonia transport via diffusion | Ammonium [extra_organism] <-> Ammonium [cytosol] | several | - | - | -
GALTpts_bulg: Galactitol transport via PEPPyr PTS | Phosphoenolpyruvate [cytosol] + Galactitol [extra_organism] -> Galactitol 1 phosphate [cytosol] + Pyruvate [cytosol] | several | - | - | -
NACUP_ther: Nicotinic acid uptake | Nicotinate [extra_organism] -> Nicotinate [cytosol] | several | - | - | -
GLYBabc_bulg: glycine betaine transport via ABC system | ATP [cytosol] + H2O [cytosol] + Glycine betaine [extra_organism] -> ADP [cytosol] + Glycine betaine [cytosol] + H [cytosol] + Phosphate [cytosol] | several | - | - | -
LCTSt6_ther: lactose transport inout via proton symport | H [extra_organism] + Lactose [extra_organism] <-> H [cytosol] + Lactose [cytosol] | several | - | - | - Closed in the default model.
LCTSGALex_ther: lactosegalactose exchange | D Galactose [cytosol] + Lactose [extra_organism] <-> Lactose [cytosol] + D Galactose [extra_organism] | several | - | - | -
GALt6_bulg: galactose transport inout via proton symporter | D Galactose [extra_organism] + H [extra_organism] <-> D Galactose [cytosol] + H [cytosol] | several | - | - | -
FE3t4_ther: iron III transport | Fe3 [extra_organism] -> Fe3 [cytosol] | several | - | - | -
MNLpts_ther: mannitol transport via PEPPyr PTS | Phosphoenolpyruvate [cytosol] + D Mannitol [extra_organism] -> D Mannitol 1 phosphate [cytosol] + Pyruvate [cytosol] | several | - | - | -
AEPabc_bulg: 2 Aminoethyl phosphonate AEP transport via ABC system | ATP [cytosol] + H2O [cytosol] + 2 Aminoethyl phosphonate [extra_organism] -> 2 Aminoethyl phosphonate [cytosol] + ADP [cytosol] + H [cytosol] + Phosphate [cytosol] | several | - | - | -
TYRt6_bulg: L tyrosine transport inout via proton symport | H [extra_organism] + L Tyrosine [extra_organism] <-> H [cytosol] + L Tyrosine [cytosol] | several | - | - | -
PEPTabc_bulg: milk peptide ABC transport | 2 ATP [cytosol] + 2 H2O [cytosol] + 0.001 average milk derived peptide [extra_organism] -> 2 ADP [cytosol] + 2 H [cytosol] + 0.001 average milk derived peptide [cytosol] + 2 Phosphate [cytosol] | several | - | - | -
LYSt6_bulg: L lysine transport inout via proton symport | H [extra_organism] + L Lysine [extra_organism] <-> H [cytosol] + L Lysine [cytosol] | several | - | - | -
LCTSt6_bulg: lactose transport inout via proton symport | H [extra_organism] + Lactose [extra_organism] <-> H [cytosol] + Lactose [cytosol] | several | - | - | -
CHLabc_bulg: choline transport via ABC system | ATP [cytosol] + H2O [cytosol] + Choline [extra_organism] -> ADP [cytosol] + Choline [cytosol] + H [cytosol] + Phosphate [cytosol] | several | - | - | -
CELBpts_ther: cellobiose transport via PEPPyr PTS | Phosphoenolpyruvate [cytosol] + cellobiose [extra_organism] -> 6 Phospho beta D glucosyl 1 4 D glucose [cytosol] + Pyruvate [cytosol] | several | - | - | -
MANpts_ther: D mannose transport via PEPPyr PTS | Phosphoenolpyruvate [cytosol] + D Mannose [extra_organism] -> D Mannose 6 phosphate [cytosol] + Pyruvate [cytosol] | several | - | - | -
HXANt2_bulg: hypoxanthine transport in via proton symport | H [extra_organism] + Hypoxanthine [extra_organism] -> H [cytosol] + Hypoxanthine [cytosol] | several | - | - | -
Kt2_ther: potassium reversible transport via proton symport | H [extra_organism] + K [extra_organism] <-> H [cytosol] + K [cytosol] | several | - | - | -
THMabc_bulg: thiamine transport via ABC system | ATP [cytosol] + H2O [cytosol] + Thiamin [extra_organism] -> ADP [cytosol] + H [cytosol] + Phosphate [cytosol] + Thiamin [cytosol] | several | - | - | -
ATPS3r_ther: ATP synthase three protons for one ATP | ADP [cytosol] + Phosphate [cytosol] + 3 H [extra_organism] <-> ATP [cytosol] + 2 H [cytosol] + H2O [cytosol] | several | - | - | -
GALTpts_ther: Galactitol transport via PEPPyr PTS | Phosphoenolpyruvate [cytosol] + Galactitol [extra_organism] -> Galactitol 1 phosphate [cytosol] + Pyruvate [cytosol] | several | - | - | -
BTNt2i_bulg: Biotin uptake | Biotin [extra_organism] + H [extra_organism] -> Biotin [cytosol] + H [cytosol] | several | - | - | -
GLUt6_bulg: L glutamate transport inout via proton symporter | L Glutamate [extra_organism] + H [extra_organism] <-> L Glutamate [cytosol] + H [cytosol] | several | - | - | -
MALTHXabc_ther: maltohexaose transport via ABC system | ATP [cytosol] + H2O [cytosol] + Maltohexaose [extra_organism] -> ADP [cytosol] + H [cytosol] + Maltohexaose [cytosol] + Phosphate [cytosol] | several | - | - | -
MALTPTabc_ther: maltopentaose transport via ABC system | ATP [cytosol] + H2O [cytosol] + Maltopentaose [extra_organism] -> ADP [cytosol] + H [cytosol] + Maltopentaose [cytosol] + Phosphate [cytosol] | several | - | - | -
PEPTabc_ther: milk peptide ABC transport | 2 ATP [cytosol] + 2 H2O [cytosol] + 0.001 average milk derived peptide [extra_organism] -> 2 ADP [cytosol] + 2 H [cytosol] + 0.001 average milk derived peptide [cytosol] + 2 Phosphate [cytosol] | several | - | - | -
ZN2abc2_ther: zinc transport in via ABC system | ATP [cytosol] + H2O [cytosol] + Zinc [extra_organism] -> ADP [cytosol] + H [cytosol] + Phosphate [cytosol] + Zinc [cytosol] | several | - | - | -
ARGt_bulg: L arginine transport in via proton symport | L Arginine [extra_organism] + H [extra_organism] <-> L Arginine [cytosol] + H [cytosol] | several | - | - | -
METabc_ther: L methionine transport via ABC system | ATP [cytosol] + H2O [cytosol] + L Methionine [extra_organism] -> ADP [cytosol] + H [cytosol] + L Methionine [cytosol] + Phosphate [cytosol] | several | - | - | -
METt6_ther: L methionine transport inout via proton symport | H [extra_organism] + L Methionine [extra_organism] <-> H [cytosol] + L Methionine [cytosol] | several | - | - | -
SUCpts_bulg: sucrose transport via PEPPyr PTS | Phosphoenolpyruvate [cytosol] + Sucrose [extra_organism] -> Pyruvate [cytosol] + Sucrose 6 phosphate [cytosol] | several | - | - | -
MALt6_ther: malate symporter | H [extra_organism] + L Malate [extra_organism] <-> H [cytosol] + L Malate [cytosol] | several | - | - | -
HISt6_bulg: L histidine transport in via proton symport | H [extra_organism] + L Histidine [extra_organism] <-> H [cytosol] + L Histidine [cytosol] | several | - | - | -
MANpts_bulg: D mannose transport via PEPPyr PTS | Phosphoenolpyruvate [cytosol] + D Mannose [extra_organism] -> D Mannose 6 phosphate [cytosol] + Pyruvate [cytosol] | several | - | - | -
SUCpts_ther: sucrose transport via PEPPyr PTS | Phosphoenolpyruvate [cytosol] + Sucrose [extra_organism] -> Pyruvate [cytosol] + Sucrose 6 phosphate [cytosol] | several | - | - | -
SBTpts_ther: D sorbitol transport via PEPPyr PTS | Phosphoenolpyruvate [cytosol] + D Sorbitol [extra_organism] -> Pyruvate [cytosol] + D Sorbitol 6 phosphate [cytosol] | several | - | - | -
PROt6_ther: L proline transport inout via proton symport | H [extra_organism] + L Proline [extra_organism] <-> H [cytosol] + L Proline [cytosol] | several | - | - | -
PTRCabc_ther: putrescine transport via ABC system | ATP [cytosol] + H2O [cytosol] + Putrescine [extra_organism] -> ADP [cytosol] + H [cytosol] + Phosphate [cytosol] + Putrescine [cytosol] | several | - | - | -
VALt6_bulg: L valine transport inout via proton symport | H [extra_organism] + L Valine [extra_organism] <-> H [cytosol] + L Valine [cytosol] | several | - | - | -
ACt6_bulg: acetate transport inout via proton symport | Acetate [extra_organism] + H [extra_organism] <-> Acetate [cytosol] + H [cytosol] | several | - | - | -
ALA_Lt6_ther: L alanine transport inout via proton symport | L Alanine [extra_organism] + H [extra_organism] <-> L Alanine [cytosol] + H [cytosol] | several | - | - | -
THMabc_ther: thiamine transport via ABC system | ATP [cytosol] + H2O [cytosol] + Thiamin [extra_organism] -> ADP [cytosol] + H [cytosol] + Phosphate [cytosol] + Thiamin [cytosol] | several | - | - | -
METSRabc_ther: L methionine R oxide transport via ABC system | ATP [cytosol] + H2O [cytosol] + L methionine R oxide [extra_organism] -> ADP [cytosol] + H [cytosol] + L methionine R oxide [cytosol] + Phosphate [cytosol] | several | - | - | -
GLCpts_bulg: D glucose transport via PEPPyr PTS | Phosphoenolpyruvate [cytosol] + D Glucose [extra_organism] -> D Glucose 6 phosphate [cytosol] + Pyruvate [cytosol] | several | - | - | -
ASPabc_ther: L aspartate transport via ABC system | ATP [cytosol] + H2O [cytosol] + L Aspartate [extra_organism] -> ADP [cytosol] + L Aspartate [cytosol] + H [cytosol] + Phosphate [cytosol] | several | - | - | -
ZN2abc2_bulg: zinc transport in via ABC system | ATP [cytosol] + H2O [cytosol] + Zinc [extra_organism] -> ADP [cytosol] + H [cytosol] + Phosphate [cytosol] + Zinc [cytosol] | several | - | - | -
MNabc_ther: manganese transport via ABC system | ATP [cytosol] + H2O [cytosol] + Mn2 [extra_organism] -> ADP [cytosol] + H [cytosol] + Mn2 [cytosol] + Phosphate [cytosol] | several | - | - | -
ILEt6_ther: L isoeucine transport inout via proton symport | H [extra_organism] + L Isoleucine [extra_organism] <-> H [cytosol] + L Isoleucine [cytosol] | several | - | - | -
TRPt6_ther: L tryptophan transport inout via proton symport | H [extra_organism] + L Tryptophan [extra_organism] <-> H [cytosol] + L Tryptophan [cytosol] | several | - | - | -
PHEt6_bulg: L phenylalanine transport inout via proton symport | H [extra_organism] + L Phenylalanine [extra_organism] <-> H [cytosol] + L Phenylalanine [cytosol] | several | - | - | -
THRt6_ther: L threonine transport inout via proton symporter | H [extra_organism] + L Threonine [extra_organism] <-> H [cytosol] + L Threonine [cytosol] | several | - | - | -
GLYBabc_ther: glycine betaine transport via ABC system | ATP [cytosol] + H2O [cytosol] + Glycine betaine [extra_organism] -> ADP [cytosol] + Glycine betaine [cytosol] + H [cytosol] + Phosphate [cytosol] | several | - | - | -
SBTpts_bulg: D sorbitol transport via PEPPyr PTS | Phosphoenolpyruvate [cytosol] + D Sorbitol [extra_organism] -> Pyruvate [cytosol] + D Sorbitol 6 phosphate [cytosol] | several | - | - | -
CO2t_ther: CO2 transport out via diffusion | CO2 [extra_organism] <-> CO2 [cytosol] | several | - | - | -
ACALDt_bulg: acetaldehyde reversible transport | Acetaldehyde [extra_organism] <-> Acetaldehyde [cytosol] | several | - | - | -
DHAt_ther: Dihydroxyacetone transport via facilitated diffusion | Dihydroxyacetone [extra_organism] <-> Dihydroxyacetone [cytosol] | several | - | - | -
TREpts_bulg: trehalose transport via PEPPyr PTS | Phosphoenolpyruvate [cytosol] + Trehalose [extra_organism] -> Pyruvate [cytosol] + alpha alpha Trehalose 6 phosphate [cytosol] | several | - | - | -
GLYt6_bulg: glycine transport inout via proton symport | Glycine [extra_organism] + H [extra_organism] <-> Glycine [cytosol] + H [cytosol] | several | - | - | -
MALTabc_ther: maltose transport via ABC system | ATP [cytosol] + H2O [cytosol] + Maltose [extra_organism] -> ADP [cytosol] + H [cytosol] + Maltose [cytosol] + Phosphate [cytosol] | several | - | - | -
GLYt6_ther: glycine transport inout via proton symport | Glycine [extra_organism] + H [extra_organism] <-> Glycine [cytosol] + H [cytosol] | several | - | - | -
HISt6_ther: L histidine transport in via proton symport | H [extra_organism] + L Histidine [extra_organism] <-> H [cytosol] + L Histidine [cytosol] | several | - | - | -
TREpts_ther: trehalose transport via PEPPyr PTS | Phosphoenolpyruvate [cytosol] + Trehalose [extra_organism] -> Pyruvate [cytosol] + alpha alpha Trehalose 6 phosphate [cytosol] | several | - | - | -
FERRICHabc_ther: ferrichrome transport via ABC system | ATP [cytosol] + H2O [cytosol] + Ferrichrome [extra_organism] -> ADP [cytosol] + Ferrichrome [cytosol] + H [cytosol] + Phosphate [cytosol] | several | - | - | -
XANt2_bulg: xanthine transport in via proton symport | H [extra_organism] + Xanthine [extra_organism] -> H [cytosol] + Xanthine [cytosol] | several | - | - | -
METSabc_ther: L methionine S oxide transport via ABC system | ATP [cytosol] + H2O [cytosol] + L Methionine S oxide [extra_organism] -> ADP [cytosol] + H [cytosol] + L Methionine S oxide [cytosol] + Phosphate [cytosol] | several | - | - | -
NACUP_bulg: Nicotinic acid uptake | Nicotinate [extra_organism] -> Nicotinate [cytosol] | several | - | - | -
PYDAMt_bulg: pyridoxamine transport | H [extra_organism] + Pyridoxamine [extra_organism] <-> H [cytosol] + Pyridoxamine [cytosol] | several | - | - | -
SUCCt6_bulg: succinate transporter inout via proton symport | H [extra_organism] + Succinate [extra_organism] <-> H [cytosol] + Succinate [cytosol] | several | - | - | -
ATPS3r_bulg: ATP synthase three protons for one ATP | ADP [cytosol] + Phosphate [cytosol] + 3 H [extra_organism] <-> ATP [cytosol] + 2 H [cytosol] + H2O [cytosol] | several | - | - | -
O2t_ther: O2 transport in via diffusion | O2 [extra_organism] <-> O2 [cytosol] | several | - | - | -
CELBpts_bulg: cellobiose transport via PEPPyr PTS | Phosphoenolpyruvate [cytosol] + cellobiose [extra_organism] -> 6 Phospho beta D glucosyl 1 4 D glucose [cytosol] + Pyruvate [cytosol] | several | - | - | -
H2Ot5_ther: H2O transport via diffusion | H2O [extra_organism] <-> H2O [cytosol] | several | - | - | -
SUCCt6_ther: succinate transporter inout via proton symport | H [extra_organism] + Succinate [extra_organism] <-> H [cytosol] + Succinate [cytosol] | several | - | - | -
GLUt6_ther: L glutamate transport inout via proton symporter | L Glutamate [extra_organism] + H [extra_organism] <-> L Glutamate [cytosol] + H [cytosol] | several | - | - | -
UREAt_ther: Urea transport via facilitate diffusion | Urea [extra_organism] <-> Urea [cytosol] | several | - | - | -
FOLt_ther: folate transport via proton simport | Folate [extra_organism] + H [extra_organism] <-> Folate [cytosol] + H [cytosol] | several | - | - | -
PTRCabc_bulg: putrescine transport via ABC system | ATP [cytosol] + H2O [cytosol] + Putrescine [extra_organism] -> ADP [cytosol] + H [cytosol] + Phosphate [cytosol] + Putrescine [cytosol] | several | - | - | -
RIBFLVt2_bulg: riboflavin transport in via proton symport | H [extra_organism] + Riboflavin [extra_organism] -> H [cytosol] + Riboflavin [cytosol] | several | - | - | -
GLUabc_ther: L glutamate transport via ABC system | ATP [cytosol] + H2O [cytosol] + L Glutamate [extra_organism] -> ADP [cytosol] + L Glutamate [cytosol] + H [cytosol] + Phosphate [cytosol] | several | - | - | -
LYSt6_ther: L lysine transport inout via proton symport | H [extra_organism] + L Lysine [extra_organism] <-> H [cytosol] + L Lysine [cytosol] | several | - | - | -
CASabc_bulg: casein peptide ABC transport | 0.111 ATP [cytosol] + 0.111 H2O [cytosol] + 0.001 peptides from casein [extra_organism] -> 0.111 ADP [cytosol] + 0.001 peptides from casein [cytosol] + 0.111 H [cytosol] + 0.111 Phosphate [cytosol] | several | - | - | -
MALTabc_bulg: maltose transport via ABC system | ATP [cytosol] + H2O [cytosol] + Maltose [extra_organism] -> ADP [cytosol] + H [cytosol] + Maltose [cytosol] + Phosphate [cytosol] | several | - | - | -
PHEt6_ther: L phenylalanine transport inout via proton symport | H [extra_organism] + L Phenylalanine [extra_organism] <-> H [cytosol] + L Phenylalanine [cytosol] | several | - | - | -
GCALDt_ther: Glycoaldehydye reversible transport | Glycolaldehyde [extra_organism] <-> Glycolaldehyde [cytosol] | several | - | - | -
ETOHt1_ther: ethanol transport inout via diffusion | Ethanol [extra_organism] <-> Ethanol [cytosol] | several | - | - | -
ACGALpts_ther: N acetylgalactosamine PTS | Phosphoenolpyruvate [cytosol] + N Acetyl D galactosamine [extra_organism] -> N acetylgalactosamine 6 phosphate [cytosol] + Pyruvate [cytosol] | several | - | - | -
THRt6_bulg: L threonine transport inout via proton symporter | H [extra_organism] + L Threonine [extra_organism] <-> H [cytosol] + L Threonine [cytosol] | several | - | - | -
FRUpts_bulg: D fructose transport via PEPPyr PTS | Phosphoenolpyruvate [cytosol] + D Fructose [extra_organism] -> D Fructose 1 phosphate [cytosol] + Pyruvate [cytosol] | several | - | - | -
ACt6_ther: acetate transport inout via proton symport | Acetate [extra_organism] + H [extra_organism] <-> Acetate [cytosol] + H [cytosol] | several | - | - | -
ACGALpts_bulg: N acetylgalactosamine PTS | Phosphoenolpyruvate [cytosol] + N Acetyl D galactosamine [extra_organism] -> N acetylgalactosamine 6 phosphate [cytosol] + Pyruvate [cytosol] | several | - | - | -
MALTTRabc_ther: Maltotriose transport via ABC system | ATP [cytosol] + H2O [cytosol] + Maltotriose [extra_organism] -> ADP [cytosol] + H [cytosol] + Maltotriose [cytosol] + Phosphate [cytosol] | several | - | - | -
CYSt6_ther: L cysteine transport in via proton symport | L Cysteine [extra_organism] + H [extra_organism] <-> L Cysteine [cytosol] + H [cytosol] | several | - | - | -
ALA_Lt6_bulg: L alanine transport inout via proton symport | L Alanine [extra_organism] + H [extra_organism] <-> L Alanine [cytosol] + H [cytosol] | several | - | - | -
SERt6_bulg: L serine transport inout via proton symport | H [extra_organism] + L Serine [extra_organism] <-> H [cytosol] + L Serine [cytosol] | several | - | - | -
PIabc_bulg: phosphate transport via ABC system | ATP [cytosol] + H2O [cytosol] + Phosphate [extra_organism] -> ADP [cytosol] + H [cytosol] + 2 Phosphate [cytosol] | several | - | - | -
ILEt6_bulg: L isoeucine transport inout via proton symport | H [extra_organism] + L Isoleucine [extra_organism] <-> H [cytosol] + L Isoleucine [cytosol] | several | - | - | -
NH3t_bulg: ammonia transport via diffusion | Ammonia [extra_organism] <-> Ammonia [cytosol] | several | - | - | -
MNLpts_bulg: mannitol transport via PEPPyr PTS | Phosphoenolpyruvate [cytosol] + D Mannitol [extra_organism] -> D Mannitol 1 phosphate [cytosol] + Pyruvate [cytosol] | several | - | - | -
CO2t_bulg: CO2 transport out via diffusion | CO2 [extra_organism] <-> CO2 [cytosol] | several | - | - | -
ARGabc_bulg: L arginine transport via ABC system | ATP [cytosol] + H2O [cytosol] + L Arginine [extra_organism] -> ADP [cytosol] + L Arginine [cytosol] + H [cytosol] + Phosphate [cytosol] | several | - | - | -
URAt2_bulg: uracil transport in via proton symport | H [extra_organism] + Uracil [extra_organism] -> H [cytosol] + Uracil [cytosol] | several | - | - | -
PROLBabc_ther: proline betaine transport in via ABC system | ATP [cytosol] + H2O [cytosol] + proline betaine [extra_organism] -> ADP [cytosol] + H [cytosol] + Phosphate [cytosol] + proline betaine [cytosol] | several | - | - | -
TRPt6_bulg: L tryptophan transport inout via proton symport | H [extra_organism] + L Tryptophan [extra_organism] <-> H [cytosol] + L Tryptophan [cytosol] | several | - | - | -
LEUabc_ther: L leucine transport via ABC system | ATP [cytosol] + H2O [cytosol] + L Leucine [extra_organism] -> ADP [cytosol] + H [cytosol] + L Leucine [cytosol] + Phosphate [cytosol] | several | - | - | -
ARGabc_ther: L arginine transport via ABC system | ATP [cytosol] + H2O [cytosol] + L Arginine [extra_organism] -> ADP [cytosol] + L Arginine [cytosol] + H [cytosol] + Phosphate [cytosol] | several | - | - | -
ARGt_ther: L arginine transport in via proton symport | L Arginine [extra_organism] + H [extra_organism] <-> L Arginine [cytosol] + H [cytosol] | several | - | - | -
TYRt6_ther: L tyrosine transport inout via proton symport | H [extra_organism] + L Tyrosine [extra_organism] <-> H [cytosol] + L Tyrosine [cytosol] | several | - | - | -
NAabcO_bulg: sodium transport out via ABC system | ATP [cytosol] + H2O [cytosol] + Sodium [cytosol] -> ADP [cytosol] + H [cytosol] + Phosphate [cytosol] + Sodium [extra_organism] | several | - | - | -
URAt2_ther: uracil transport in via proton symport | H [extra_organism] + Uracil [extra_organism] -> H [cytosol] + Uracil [cytosol] | several | - | - | -
PNTOt2_ther: Pantothenate reversible transport via proton symport | H [extra_organism] + R Pantothenate [extra_organism] <-> H [cytosol] + R Pantothenate [cytosol] | several | - | - | -
PYDAMt_ther: pyridoxamine transport | H [extra_organism] + Pyridoxamine [extra_organism] <-> H [cytosol] + Pyridoxamine [cytosol] | several | - | - | -
MALt6_bulg: malate symporter | H [extra_organism] + L Malate [extra_organism] <-> H [cytosol] + L Malate [cytosol] | several | - | - | -
METDabc_2_ther: D methionine transport via ABC system | ATP [cytosol] + H2O [cytosol] + D Methionine [extra_organism] -> ADP [cytosol] + H [cytosol] + D Methionine [cytosol] + Phosphate [cytosol] | several | - | - | -
ASNt6_bulg: L asparagine transport inout via proton symport | L Asparagine [extra_organism] + H [extra_organism] <-> L Asparagine [cytosol] + H [cytosol] | several | - | - | -
PROt6_bulg: L proline transport inout via proton symport | H [extra_organism] + L Proline [extra_organism] <-> H [cytosol] + L Proline [cytosol] | several | - | - | -
CASabc_ther: casein peptide ABC transport | 0.111 ATP [cytosol] + 0.111 H2O [cytosol] + 0.001 peptides from casein [extra_organism] -> 0.111 ADP [cytosol] + 0.001 peptides from casein [cytosol] + 0.111 H [cytosol] + 0.111 Phosphate [cytosol] | several | - | - | -
GLYCt5_ther: glycerol transport inout via diffusion reversible | Glycerol [cytosol] <-> Glycerol [extra_organism] | several | - | - | -
GLYCt1_bulg: glycerol transport via uniport facilitated diffusion | Glycerol [extra_organism] -> Glycerol [cytosol] | several | - | - | -
RIBFLVt2_ther: riboflavin transport in via proton symport | H [extra_organism] + Riboflavin [extra_organism] -> H [cytosol] + Riboflavin [cytosol] | several | - | - | -
LEUt6_bulg: L leucine transport inout via proton symport | H [extra_organism] + L Leucine [extra_organism] <-> H [cytosol] + L Leucine [cytosol] | several | - | - | -
GLCpts_ther: D glucose transport via PEPPyr PTS | Phosphoenolpyruvate [cytosol] + D Glucose [extra_organism] -> D Glucose 6 phosphate [cytosol] + Pyruvate [cytosol] | several | - | - | -
CITt6_ther: citrate transport inout via proton symport | Citrate [extra_organism] + H [extra_organism] <-> Citrate [cytosol] + H [cytosol] | several | - | - | -
BILEt4_ther: Bile acid transport in via sodium symport | Bile acid [extra_organism] + Sodium [extra_organism] -> Bile acid [cytosol] + Sodium [cytosol] | several | - | - | -
METt6_bulg: L methionine transport inout via proton symport | H [extra_organism] + L Methionine [extra_organism] <-> H [cytosol] + L Methionine [cytosol] | several | - | - | -
ETOHt1_bulg: ethanol transport inout via diffusion | Ethanol [extra_organism] <-> Ethanol [cytosol] | several | - | - | -
MNabc_bulg: manganese transport via ABC system | ATP [cytosol] + H2O [cytosol] + Mn2 [extra_organism] -> ADP [cytosol] + H [cytosol] + Mn2 [cytosol] + Phosphate [cytosol] | several | - | - | -
PNTOt2_bulg: Pantothenate reversible transport via proton symport | H [extra_organism] + R Pantothenate [extra_organism] <-> H [cytosol] + R Pantothenate [cytosol] | several | - | - | -
FOLt_bulg: folate transport via proton simport | Folate [extra_organism] + H [extra_organism] <-> Folate [cytosol] + H [cytosol] | several | - | - | -
ILEabc_ther: L isoleucine transport via ABC system | ATP [cytosol] + H2O [cytosol] + L Isoleucine [extra_organism] -> ADP [cytosol] + H [cytosol] + L Isoleucine [cytosol] + Phosphate [cytosol] | several | - | - | -
L_LACt2_bulg: L lactate reversible transport via proton symport | H [extra_organism] + L Lactate [extra_organism] <-> H [cytosol] + L Lactate [cytosol] | several | - | - | -
FORt2_ther: formate transport in via proton symport | Formate [extra_organism] + H [extra_organism] <-> Formate [cytosol] + H [cytosol] | several | - | - | -
OXFOt4_ther: OxalateFormate antiporter | Formate [cytosol] + Oxalate [extra_organism] <-> Oxalate [cytosol] + Formate [extra_organism] | several | - | - | -
FORt_bulg: formate transport via diffusion | Formate [extra_organism] <-> Formate [cytosol] | several | - | - | -
GLNabc_bulg: L glutamine transport via ABC system | ATP [cytosol] + H2O [cytosol] + L Glutamine [extra_organism] -> ADP [cytosol] + L Glutamine [cytosol] + H [cytosol] + Phosphate [cytosol] | several | - | - | -
gln_export_bulg: export of glutamine | L Glutamine [cytosol] + H [cytosol] -> L Glutamine [extra_organism] + H [extra_organism] | several | - | - | -
GLNabc_ther: L glutamine transport via ABC system | ATP [cytosol] + H2O [cytosol] + L Glutamine [extra_organism] -> ADP [cytosol] + L Glutamine [cytosol] + H [cytosol] + Phosphate [cytosol] | several | - | - | -
L_LACt2_ther: L lactate reversible transport via proton symport | H [extra_organism] + L Lactate [extra_organism] <-> H [cytosol] + L Lactate [cytosol] | several | - | - | -
MALLACap_ther: MalateLactate exchange | L Lactate [cytosol] + L Malate [extra_organism] -> L Malate [cytosol] + L Lactate [extra_organism] | several | - | - | -